One subsystem of Rectum.out.p_ctg.gfa.seq.fa.len.circular.fa.121 (ParkinsonLab/ChickenGIT_modeling), a genome-scale metabolic model of an organism or community that the file does not name: 4 reactions and 2 genes.

reaction | equation | compartment | EC | gene rule | PMID
1,2-Ethanediol:NAD+ oxidoreductase | NAD + 1,2-Ethanediol <=> H+ + NADH + Glycolaldehyde | cytosol | 1.1.1.77 | Rectum_out_p_ctg_gfa_seq_fa_len_circular_1647794_1650373 or Rectum_out_p_ctg_gfa_seq_fa_len_circular_599145_598000 | -
Propane-1,2-diol:NAD+ oxidoreductase | NAD + 1,2-Propanediol <=> H+ + NADH + L-Lactaldehyde | cytosol | 1.1.1.77 | Rectum_out_p_ctg_gfa_seq_fa_len_circular_1647794_1650373 or Rectum_out_p_ctg_gfa_seq_fa_len_circular_599145_598000 | -
(S)-Propane-1,2-diol:NAD+ oxidoreductase | NAD + (2S)-propane-1,2-diol <=> H+ + NADH + L-Lactaldehyde | cytosol | 1.1.1.77 | Rectum_out_p_ctg_gfa_seq_fa_len_circular_1647794_1650373 or Rectum_out_p_ctg_gfa_seq_fa_len_circular_599145_598000 | -
(R)-Propane-1,2-diol:NAD+ oxidoreductase | NAD + (R)-1,2-Propanediol <=> H+ + NADH + D-Lactaldehyde | cytosol | 1.1.1.77 | Rectum_out_p_ctg_gfa_seq_fa_len_circular_1647794_1650373 or Rectum_out_p_ctg_gfa_seq_fa_len_circular_599145_598000 | -

Subsystem: FUCDEGRA-NP